Path2Models BMID000000140537: Citrate cycle (TCA cycle)
Organism: Tropheryma whipplei (strain TW08/27)
10 reactions and 10 genes.
The model assigns no subsystems; reactions are grouped by the KEGG pathway of their KEGG reaction, so a group may be only a fragment of its pathway. Arrows are two-way because the pipeline did not curate directions.

1. pyruvate:thiamin diphosphate acetaldehydetransferase (decarboxylating), EC 1.2.4.1, 2.2.1.6, 4.1.1.1
   H(+) + H(+) + pyruvate + Thiamine diphosphate <=> CO(2) + 2-Hydroxyethyl-ThPP  (intracellular)
   Genes: aceE [TW515] or TW_RS04340 [TW798] or pdhA [TW799] or TW_RS03000 [TW566] or TW_RS03005 [TW567] or TW_RS00105 [TW019] or lpdA [TW260] or TW_RS04335 [TW797]
   KEGG R00014

2. R03270, EC 1.2.4.1
   H(+) + [Dihydrolipoyllysine-residue acetyltransferase] S-acetyldihydrolipoyllysine + Thiamine diphosphate <=> 2-Hydroxyethyl-ThPP + Enzyme N6-(lipoyl)lysine  (intracellular)
   Genes: aceE [TW515] or TW_RS04340 [TW798] or pdhA [TW799] or TW_RS00105 [TW019] or lpdA [TW260] or TW_RS04335 [TW797]
   KEGG R03270

3. enzyme N6-(dihydrolipoyl)lysine:NAD+ oxidoreductase, EC 1.8.1.4
   H(+) + NADH(2-) + Enzyme N6-(lipoyl)lysine <=> dihydrolipoylprotein + NAD(+)  (intracellular)
   Genes: TW_RS00105 [TW019] or lpdA [TW260] or sucB [TW259] or aceE [TW515] or TW_RS04335 [TW797] or TW_RS04340 [TW798] or pdhA [TW799]
   KEGG R07618

4. acetyl-CoA:enzyme N6-(dihydrolipoyl)lysine S-acetyltransferase, EC 2.3.1.12
   dihydrolipoylprotein + acetyl-CoA(4-) <=> CoA + [Dihydrolipoyllysine-residue acetyltransferase] S-acetyldihydrolipoyllysine  (intracellular)
   Genes: TW_RS04335 [TW797] or TW_RS00105 [TW019] or lpdA [TW260] or aceE [TW515] or TW_RS04340 [TW798] or pdhA [TW799]
   KEGG R02569

5. succinyl-CoA:enzyme N6-(dihydrolipoyl)lysine S-succinyltransferase, EC 2.3.1.61
   dihydrolipoylprotein + succinyl-CoA(5-) <=> CoA + [Dihydrolipoyllysine-residue succinyltransferase] S-succinyldihydrolipoyllysine  (intracellular)
   Genes: sucB [TW259] or TW_RS00105 [TW019] or lpdA [TW260]
   KEGG R02570

6. R03316, EC 1.2.4.2
   [Dihydrolipoyllysine-residue succinyltransferase] S-succinyldihydrolipoyllysine + Thiamine diphosphate <=> 3-Carboxy-1-hydroxypropyl-ThPP + Enzyme N6-(lipoyl)lysine  (intracellular)
   Genes: TW_RS00105 [TW019] or sucB [TW259] or lpdA [TW260]
   KEGG R03316

7. R00621, EC 1.2.4.2
   2 H(+) + 2-oxoglutarate + Thiamine diphosphate <=> CO(2) + 3-Carboxy-1-hydroxypropyl-ThPP  (intracellular)
   Genes: TW_RS00105 [TW019] or sucB [TW259] or lpdA [TW260]
   KEGG R00621

8. pyruvate:ferredoxin 2-oxidoreductase (CoA-acetylating), EC 1.2.7.-, 1.2.7.1
   H(+) + CO(2) + reduced ferredoxin + acetyl-CoA(4-) <=> CoA + oxidized ferredoxin + pyruvate  (intracellular)
   Genes: TW_RS00105 [TW019] or lpdA [TW260] or aceE [TW515] or TW_RS04335 [TW797] or TW_RS04340 [TW798] or pdhA [TW799]
   KEGG R01196

9. 2-oxoglutarate:ferredoxin oxidoreductase (decarboxylating), EC 1.2.7.3
   2 H(+) + CO(2) + 2 reduced ferredoxin + succinyl-CoA(5-) <=> CoA + 2 oxidized ferredoxin + 2-oxoglutarate  (intracellular)
   Genes: TW_RS00105 [TW019] or sucB [TW259] or lpdA [TW260]
   KEGG R01197

10. Pyruvate:carbon-dioxide ligase (ADP-forming), EC 6.4.1.1
   pyruvate + ATP + bicarbonate <=> H(+) + oxaloacetate + ADP + phosphate  (intracellular)
   Genes: TW_RS03540 [TW647]
   KEGG R00344